One subsystem of Model Exported from COBRA Toolbox (Rimmi-K/chkn26), a genome-scale metabolic model of an organism or community that the file does not name: 5 reactions and 6 genes.
The model file names no subsystems; reactions are grouped by the subsystem or pathway that their identifiers have in BiGG, VMH, KEGG or MetaCyc, so a group may be only a fragment of its pathway.

reaction | equation | compartment | EC | gene rule | PMID
gluconolactonase, endoplasmic reticulum | L-gulonate + H+ <=> L-gulono-1,4-lactone + H2O | endoplasmic Reticulum | 3.1.1.17 | G_395480 [RGN] | -
D-Glucuronolactone:NAD+ oxidoreductase | D-glucurono-6,3-lactone + 2 H2O + NAD+ => D-glucarate(2-) + 3 H+ + NADH | cytosol | 1.2.1.3 | G_424405 [ALDH9A1] or G_417615 [ALDH3A2] or G_426812 [ALDH7A1] | -
D-Glucuronolactone:NAD+ oxidoreductase, mitochondrial | D-glucurono-6,3-lactone + 2 H2O + NAD+ => D-glucarate(2-) + 3 H+ + NADH | mitochondria | 1.2.1.3 | G_426812 [ALDH7A1] | -
ascorbic acid oxidase | L-ascorbate + 3 H+ + 2 superoxide => dehydroascorbide(1-) + 2 Hydrogen peroxide | cytosol | - | - | -
dehydroascorbate reductase | dehydroascorbide(1-) + NADPH => L-ascorbate + NADP+ | cytosol | - | G_396069 [GLRX] or G_424357 [GLRX2] | -

Subsystem: Ascorbate and aldarate metabolism